ModelinRefCondition_mgdg181_9_c (bgoli/cbmpy-dev): Photosynthesis
Organism: an organism or community that the file does not name
11 reactions.
The model file names no subsystems; reactions are grouped by the subsystem or pathway that their identifiers have in BiGG, VMH, KEGG or MetaCyc, so a group may be only a fragment of its pathway.

- H+ + 0.5 O2 + NADPH => H2O + NADP+ in the cytosol. Mehler reaction (EC 1.6.3.2), no gene assigned.
- 2 Ferrocytochrome c6 [thylakoid lumen] + 2 Oxidized ferredoxin [cytosol] + 2 Photon [cytosol] => 2 Ferricytochrome c6 [thylakoid lumen] + 2 Reduced ferredoxin [cytosol]. photosystem I (ferrocytochrome), no gene assigned.
- H+ + NADP+ + 2 Reduced ferredoxin <=> NADPH + 2 Oxidized ferredoxin in the cytosol. ferredoxin---NADP+ reductase (EC 1.18.1.2), no gene assigned.
- 2 Plastocyanin(Cu+) [thylakoid lumen] + 2 Oxidized ferredoxin [cytosol] + 2 Photon [cytosol] => 2 Plastocyanin(Cu2+) [thylakoid lumen] + 2 Reduced ferredoxin [cytosol]. photosystem I (plastocyanin), no gene assigned.
- 2 H+ [cytosol] + Plastoquinone [thylakoid lumen] + 2 Reduced ferredoxin [cytosol] => Plastoquinol [thylakoid lumen] + 2 Oxidized ferredoxin [cytosol]. Cyclic Electron Flow, no gene assigned.
- Plastoquinol + 0.5 O2 => Plastoquinone + H2O in the thylakoid lumen. cytochrome oxidase bd (plastocianine-8_ 2 protons) (lumen), no gene assigned.
- 2 H+ [cytosol] + Plastoquinone [thylakoid lumen] + H2O [thylakoid lumen] + 2 Photon [cytosol] => 2 H+ [thylakoid lumen] + Plastoquinol [thylakoid lumen] + 0.5 O2 [thylakoid lumen]. photosystem II, no gene assigned.
- 2 H+ [cytosol] + Plastoquinol [thylakoid lumen] + 2 Plastocyanin(Cu2+) [thylakoid lumen] => 4 H+ [thylakoid lumen] + Plastoquinone [thylakoid lumen] + 2 Plastocyanin(Cu+) [thylakoid lumen]. cytochrome b6/f complex, no gene assigned.
- 4 H+ [cytosol] + 2 Plastocyanin(Cu+) [thylakoid lumen] + 0.5 O2 [thylakoid lumen] => 2 H+ [thylakoid lumen] + 2 Plastocyanin(Cu2+) [thylakoid lumen] + H2O [thylakoid lumen]. cytochrome c oxidase, synechocystis (2 protons), no gene assigned.
- 2 H+ [cytosol] + 2 Ferricytochrome c6 [thylakoid lumen] + Plastoquinol [thylakoid lumen] => 4 H+ [thylakoid lumen] + 2 Ferrocytochrome c6 [thylakoid lumen] + Plastoquinone [thylakoid lumen]. cytochrome b6/f complex, no gene assigned.
- 4 H+ [cytosol] + 2 Ferrocytochrome c6 [thylakoid lumen] + 0.5 O2 [thylakoid lumen] => 2 H+ [thylakoid lumen] + 2 Ferricytochrome c6 [thylakoid lumen] + H2O [thylakoid lumen]. cytochrome c oxidase, synechocystis (2 protons), no gene assigned.